Pseudomonas_aeruginosa_BLD16_1_SEED_model (liaochen1988/Source_code_for_Pseudomonas_Metabolomics_Paper): Steroid biosynthesis
Organism: Pseudomonas aeruginosa
3 reactions and 2 genes.
The model file names no subsystems; reactions are grouped by the subsystem or pathway that their identifiers have in BiGG, VMH, KEGG or MetaCyc, so a group may be only a fragment of its pathway.

1. rxn07312, EC 2.1.1.41
   S-Adenosyl-L-methionine + Cycloartenol ⇌ S-Adenosyl-homocysteine + H+ + 24-Methylenecycloartanol  (cytosol_0)
   Genes: fig|287.6642.peg.403

2. S-Adenosyl-L-methionine:zymosterol C-methyltransferase, EC 2.1.1.41
   S-Adenosyl-L-methionine + Zymosterol ⇌ S-Adenosyl-homocysteine + H+ + Fecosterol  (cytosol_0)
   Genes: fig|287.6642.peg.403

3. (S)-2,3-Epoxysqualene mutase (cyclizing, lanosterol-forming), EC 5.4.99.7
   Squalene 2,3-oxide ⇌ Lanosterol  (cytosol_0)
   Genes: fig|287.6642.peg.3024

Genes: fig|287.6642.peg.403, fig|287.6642.peg.3024